A KEGG organism pathway
Organism: Prodigiosinella confusarubida ATCC 39006 (Prokaryotes > Bacteria > Enterobacteria > Prodigiosinella) (part 8 of 10)
The steps and any description are KEGG's general ones. This genome's genes are matched to them by orthology.

Further reactions:
Folate <=> Tetrahydrofolate. Tetrahydrofolate + 2 NADP+ <=> Folate + 2 NADPH + 2 H+ (R00940, EC 1.5.1.3). Catalysed by dihydrofolate reductase: Ser39006_005935.
Dihydrofolate <=> Folate. Dihydrofolate + NADP+ <=> Folate + NADPH + H+ (R02236, EC 1.5.1.3). Catalysed by dihydrofolate reductase: Ser39006_005935.
L-Methionine <=> Methanethiol. O-Acetyl-L-homoserine + Methanethiol <=> L-Methionine + Acetate (R00651, EC 2.5.1.49). Catalysed by O-acetylhomoserine (thiol)-lyase: Ser39006_010125.
Thiosulfate <=> Sulfite. Thiosulfate + Cyanide ion <=> Sulfite + Thiocyanate (R01931, EC 2.8.1.1). Catalysed by thiosulfate/3-mercaptopyruvate sulfurtransferase: Ser39006_009105; thiosulfate sulfurtransferase: Ser39006_000715.
P1,P4-Bis(5'-adenosyl)tetraphosphate <=> ADP. P1,P4-Bis(5'-adenosyl)tetraphosphate + H2O <=> 2 ADP (R00125, EC 3.6.1.41). Catalysed by bis(5'-nucleosyl)-tetraphosphatase (symmetrical): apaH (Ser39006_005945).
AMP <=> Adenine. AMP + H2O <=> Adenine + D-Ribose 5-phosphate (R00182, EC 3.2.2.4). Catalysed by AMP nucleosidase: Ser39006_010885; pyrimidine/purine-5'-nucleotide nucleosidase: Ser39006_019540.
Adenosine <=> Adenine. Adenosine + Orthophosphate <=> Adenine + alpha-D-Ribose 1-phosphate (R01561, EC 2.4.2.1). Catalysed by purine-nucleoside phosphorylase: deoD; purine-nucleoside/S-methyl-5'-thioadenosine phosphorylase / adenosine deaminase: Ser39006_008430; purine/pyrimidine-nucleoside phosphorylase: Ser39006_019175.
AMP <=> Adenine. AMP + Diphosphate <=> Adenine + 5-Phospho-alpha-D-ribose 1-diphosphate (R00190, EC 2.4.2.7). Catalysed by adenine phosphoribosyltransferase: Ser39006_018820.
ATP <=> AMP. ATP + H2O <=> AMP + Diphosphate (R00087, EC 3.6.1.9). Catalysed by nucleoside triphosphate diphosphatase: Ser39006_007260.
ATP <=> 3',5'-Cyclic AMP. ATP <=> 3',5'-Cyclic AMP + Diphosphate (R00089, EC 4.6.1.1). Catalysed by adenylate cyclase, class 1: Ser39006_004070; adenylate cyclase, class 2: cyaB.
3',5'-Cyclic AMP <=> AMP. 3',5'-Cyclic AMP + H2O <=> AMP (R00191, EC 3.1.4.53). Catalysed by 3',5'-cyclic-AMP phosphodiesterase: Ser39006_000290, Ser39006_021510.
dATP <=> dADP. dATP + Pyruvate <=> dADP + Phosphoenolpyruvate (R01138, EC 2.7.1.40). Catalysed by pyruvate kinase: Ser39006_012130, pyk.
dADP <=> dAMP. ATP + dAMP <=> ADP + dADP (R01547, EC 2.7.4.3). Catalysed by adenylate kinase: Ser39006_018795.
dAMP <=> Deoxyadenosine. dAMP + H2O <=> Deoxyadenosine + Orthophosphate (R02088, EC 3.1.3.5, 3.1.3.89). Catalysed by 5'-nucleotidase: Ser39006_000135; 5'-deoxynucleotidase: Ser39006_010435.
Deoxyadenosine <=> Deoxyinosine. Deoxyadenosine + H2O <=> Deoxyinosine + Ammonia (R02556, EC 3.5.4.4). Catalysed by adenosine deaminase: Ser39006_013660.
Deoxyadenosine <=> Adenine. Deoxyadenosine + Orthophosphate <=> Adenine + 2-Deoxy-D-ribose 1-phosphate (R02557, EC 2.4.2.1). Catalysed by purine-nucleoside phosphorylase: deoD.
ATP <=> dATP. ATP + Formate <=> dATP + CO2 + H2O (R11634, EC 1.1.98.6). Catalysed by ribonucleoside-triphosphate reductase (formate): Ser39006_005105.
Sulfite <=> Hydrogen sulfide. Sulfite + 3 NADH + 3 H+ <=> Hydrogen sulfide + 3 NAD+ + 3 H2O (R10146). Catalysed by anaerobic sulfite reductase subunit C: asrC; anaerobic sulfite reductase subunit A: Ser39006_022470; anaerobic sulfite reductase subunit B: Ser39006_022465.
Dimethyl sulfide <=> Dimethyl sulfoxide. Dimethyl sulfide + Menaquinone + H2O <=> Dimethyl sulfoxide + Menaquinol (R09501, EC 1.8.5.3). Catalysed by anaerobic dimethyl sulfoxide reductase subunit B: dmsB (Ser39006_015800); anaerobic dimethyl sulfoxide reductase subunit C: Ser39006_015795.
L-Methionine <=> L-Methionine S-oxide. L-Methionine + Thioredoxin disulfide + H2O <=> L-Methionine S-oxide + Thioredoxin (R02025, EC 1.8.4.14). Catalysed by L-methionine (R)-S-oxide reductase: Ser39006_014795.
Cob(I)yrinate a,c diamide <=> Adenosyl cobyrinate a,c diamide. Cob(I)yrinate a,c diamide + ATP <=> Adenosyl cobyrinate a,c diamide + Triphosphate (R05220, EC 2.5.1.17). Catalysed by cob(I)alamin adenosyltransferase: cobO.
1-(5'-Phosphoribosyl)-5-amino-4-imidazolecarboxamide <=> 5-Amino-4-imidazolecarboxyamide. 1-(5'-Phosphoribosyl)-5-amino-4-imidazolecarboxamide + Diphosphate <=> 5-Amino-4-imidazolecarboxyamide + 5-Phospho-alpha-D-ribose 1-diphosphate (R04378, EC 2.4.2.7). Catalysed by adenine phosphoribosyltransferase: Ser39006_018820.
Hypoxanthine <=> Deoxyinosine. Deoxyinosine + Orthophosphate <=> Hypoxanthine + 2-Deoxy-D-ribose 1-phosphate (R02748, EC 2.4.2.1). Catalysed by purine-nucleoside phosphorylase: deoD.
IMP <=> Hypoxanthine. IMP + Diphosphate <=> Hypoxanthine + 5-Phospho-alpha-D-ribose 1-diphosphate (R01132, EC 2.4.2.8). Catalysed by hypoxanthine phosphoribosyltransferase: Ser39006_008590.
IMP <=> GMP. IMP + Ammonia + NADP+ <=> GMP + NADPH + H+ (R01134, EC 1.7.1.7). Catalysed by GMP reductase: Ser39006_006235.
Dimethylallyl diphosphate <=> tRNA containing 6-isopentenyladenosine. Dimethylallyl diphosphate + tRNA adenine <=> Diphosphate + tRNA containing 6-isopentenyladenosine (R01122, EC 2.5.1.75). Catalysed by tRNA dimethylallyltransferase: Ser39006_005560.
3-Methyl-2-oxobutanoic acid <=> L-Valine. L-Valine + Pyruvate <=> 3-Methyl-2-oxobutanoic acid + L-Alanine (R01215, EC 2.6.1.66). Catalysed by valine--pyruvate aminotransferase: Ser39006_001535; alanine-synthesizing transaminase: Ser39006_010440.
2-Oxobutanoate <=> Propanoyl-CoA. 2-Oxobutanoate + CoA <=> Propanoyl-CoA + Formate (R06987, EC 2.3.1.54). Catalysed by formate C-acetyltransferase: pflB.
alpha-D-Glucose <=> D-Fructose (R00878, EC 5.3.1.5). Catalysed by xylose isomerase: xylA (Ser39006_001345).
D-Fructose <=> D-Fructose 6-phosphate. ATP + D-Fructose <=> ADP + D-Fructose 6-phosphate (R00760, EC 2.7.1.4). Catalysed by fructokinase: Ser39006_005040, Ser39006_006365.
D-Fructose 1-phosphate <=> Glycerone phosphate. D-Fructose 1-phosphate <=> Glycerone phosphate + D-Glyceraldehyde (R02568, EC 4.1.2.13). Catalysed by fructose-bisphosphate aldolase, class II: Ser39006_000260, Ser39006_000265, Ser39006_005690.
D-Fructose 1-phosphate <=> D-Fructose 1,6-bisphosphate. ATP + D-Fructose 1-phosphate <=> ADP + D-Fructose 1,6-bisphosphate (R13203, EC 2.7.1.56). Catalysed by 1-phosphofructokinase: Ser39006_016130.
D-Mannose <=> D-Mannose 6-phosphate. Protein N(pi)-phospho-L-histidine + D-Mannose <=> Protein histidine + D-Mannose 6-phosphate (R02630, EC 2.7.1.191). Catalysed by mannose PTS system EIIAB component: Ser39006_014520; mannose PTS system EIIC component: Ser39006_014525; mannose PTS system EIID component: Ser39006_014530.
D-Fructose <=> D-Fructose 1-phosphate. Protein N(pi)-phospho-L-histidine + D-Fructose <=> Protein histidine + D-Fructose 1-phosphate (R03232, EC 2.7.1.202). Catalysed by fructose PTS system EIIA component: Ser39006_000245; fructose PTS system EIIB component: Ser39006_000250; fructose PTS system EIIBC or EIIC component: Ser39006_000255, Ser39006_016125.
alpha-D-Glucose <=> beta-D-Glucose (R01602, EC 5.1.3.3). Catalysed by aldose 1-epimerase: galM.
beta-D-Glucose <=> beta-D-Glucose 6-phosphate. ATP + beta-D-Glucose <=> ADP + beta-D-Glucose 6-phosphate (R01600, EC 2.7.1.2). Catalysed by glucokinase: Ser39006_001620.
alpha-D-Glucose 6-phosphate <=> alpha-D-Glucose. Protein N(pi)-phospho-L-histidine + D-Glucose <=> Protein histidine + alpha-D-Glucose 6-phosphate (R02738, EC 2.7.1.199). Catalysed by sugar PTS system EIIA component: Ser39006_020970; glucose PTS system EIICB or EIICBA component: Ser39006_011825.
CTP <=> CMP. CTP + H2O <=> CMP + Diphosphate (R00515, EC 3.6.1.9, 3.6.1.-). Catalysed by nucleoside triphosphate diphosphatase: Ser39006_007260; nucleoside triphosphate pyrophosphatase: Ser39006_000795.
CMP <=> Cytosine. CMP + H2O <=> Cytosine + D-Ribose 5-phosphate (R00510, EC 3.2.2.10). Catalysed by pyrimidine/purine-5'-nucleotide nucleosidase: Ser39006_019540.
CMP <=> Cytidine. CMP + H2O <=> Cytidine + Orthophosphate (R00511, EC 3.1.3.5). Catalysed by 5'-nucleotidase: Ser39006_000135.
Cytidine <=> Uridine. Cytidine + H2O <=> Uridine + Ammonia (R01878, EC 3.5.4.5). Catalysed by cytidine deaminase: Ser39006_011225.
Uracil <=> Cytosine. Cytosine + H2O <=> Uracil + Ammonia (R00974, EC 3.5.4.1). Catalysed by cytosine/creatinine deaminase: Ser39006_006750, Ser39006_006970.
Cytidine <=> Cytosine. Cytidine + Orthophosphate <=> Cytosine + alpha-D-Ribose 1-phosphate (R02296, EC 2.4.2.2). Catalysed by purine/pyrimidine-nucleoside phosphorylase: Ser39006_019175.
CMP <=> Cytidine. ATP + Cytidine <=> ADP + CMP (R00513, EC 2.7.1.48). Catalysed by uridine kinase: Ser39006_017885.
CMP <=> Cytidine. UTP + Cytidine <=> UDP + CMP (R00516). Catalysed by uridine kinase: Ser39006_017885.
CMP <=> Cytidine. GTP + Cytidine <=> GDP + CMP (R00517, EC 2.7.1.48). Catalysed by uridine kinase: Ser39006_017885.
CMP <=> Cytidine. dATP + Cytidine <=> dADP + CMP (R01548). Catalysed by uridine kinase: Ser39006_017885.
CMP <=> Cytidine. dGTP + Cytidine <=> dGDP + CMP (R02091). Catalysed by uridine kinase: Ser39006_017885.
CMP <=> Cytidine. dCTP + Cytidine <=> dCDP + CMP (R02371). Catalysed by uridine kinase: Ser39006_017885.
CMP <=> Cytidine. dUTP + Cytidine <=> dUDP + CMP (R02372). Catalysed by uridine kinase: Ser39006_017885.
CDP <=> CMP. ATP + CMP <=> ADP + CDP (R00512, EC 2.7.4.25). Catalysed by CMP/dCMP kinase: Ser39006_015735.
dCTP <=> dUTP. dCTP + H2O <=> dUTP + Ammonia (R02325, EC 3.5.4.13). Catalysed by dCTP deaminase: Ser39006_017880.
dUDP <=> dUMP. ATP + dUMP <=> ADP + dUDP (R02098, EC 2.7.4.9). Catalysed by dTMP kinase: Ser39006_011810.
dUTP <=> UTP. UTP + Formate <=> dUTP + CO2 + H2O (R11635, EC 1.1.98.6). Catalysed by ribonucleoside-triphosphate reductase (formate): Ser39006_005105.
CTP <=> dCTP. CTP + Formate <=> dCTP + CO2 + H2O (R11636, EC 1.1.98.6). Catalysed by ribonucleoside-triphosphate reductase (formate): Ser39006_005105.
D-Lysine <=> 6-Amino-2-oxohexanoate. D-Lysine + 2-Oxo acid <=> 6-Amino-2-oxohexanoate + D-Amino acid (R02851, EC 2.6.1.21). Catalysed by D-alanine transaminase: Ser39006_009980.
L-Serine <=> D-Serine (R00589, EC 5.1.1.10). Catalysed by amino-acid racemase: Ser39006_018430.
L-Serine <=> Dehydroalanine. L-Serine <=> Dehydroalanine + H2O (R00590, EC 4.3.1.17). Catalysed by L-serine dehydratase: Ser39006_009615, Ser39006_014510.
L-Serine <=> L-Cysteine. L-Serine + Hydrogen sulfide <=> L-Cysteine + H2O (R00891, EC 4.2.1.22). Catalysed by cystathionine beta-synthase: Ser39006_017315.
L-Serine <=> 5,10-Methylenetetrahydromethanopterin. L-Serine + 5,6,7,8-Tetrahydromethanopterin <=> 5,10-Methylenetetrahydromethanopterin + Glycine + H2O (R09099, EC 2.1.2.1). Catalysed by glycine hydroxymethyltransferase: Ser39006_009010, Ser39006_013560.
D-Glycerate <=> 2-Hydroxy-3-oxopropanoate. D-Glycerate + NAD+ <=> 2-Hydroxy-3-oxopropanoate + NADH + H+ (R01745, EC 1.1.1.60). Catalysed by 2-hydroxy-3-oxopropionate reductase: Ser39006_007235.
D-Glycerate <=> 2-Hydroxy-3-oxopropanoate. D-Glycerate + NADP+ <=> 2-Hydroxy-3-oxopropanoate + NADPH + H+ (R01747, EC 1.1.1.60). Catalysed by 2-hydroxy-3-oxopropionate reductase: Ser39006_007235.
Chitobiose <=> N-Acetyl-D-glucosamine. Chitobiose + H2O <=> 2 N-Acetyl-D-glucosamine (R00022, EC 3.2.1.52). Catalysed by beta-N-acetylhexosaminidase: Ser39006_011850.
Uroporphyrinogen I <=> Coproporphyrinogen I. Uroporphyrinogen I <=> Coproporphyrinogen I + 4 CO2 (R04972, EC 4.1.1.37). Catalysed by uroporphyrinogen decarboxylase: Ser39006_002285.
Heme <=> Heme O. Heme + H2O + trans,trans-Farnesyl diphosphate <=> Heme O + Diphosphate (R07411, EC 2.5.1.141). Catalysed by heme o synthase: Ser39006_019000.
Hydroxyproline <=> L-1-Pyrroline-3-hydroxy-5-carboxylate. Hydroxyproline + NAD+ <=> L-1-Pyrroline-3-hydroxy-5-carboxylate + NADH + H+ (R03291, EC 1.5.1.2). Catalysed by pyrroline-5-carboxylate reductase: Ser39006_006955, Ser39006_022475.
Hydroxyproline <=> L-1-Pyrroline-3-hydroxy-5-carboxylate. Hydroxyproline + NADP+ <=> L-1-Pyrroline-3-hydroxy-5-carboxylate + NADPH + H+ (R03293, EC 1.5.1.2). Catalysed by pyrroline-5-carboxylate reductase: Ser39006_006955, Ser39006_022475.
L-Proline <=> (S)-1-Pyrroline-5-carboxylate. L-Proline + FAD <=> (S)-1-Pyrroline-5-carboxylate + FADH2 (R10507, EC 1.5.-.-). Catalysed by carbapenem biosynthesis protein, putative proline dehydrogenase: Ser39006_009935; carbapenem biosynthesis protein CpmE: Ser39006_009940.
alpha-D-Ribose 1-phosphate <=> D-Ribose 5-phosphate (R01057, EC 5.4.2.2, 5.4.2.7). Catalysed by phosphoglucomutase: Ser39006_018195; phosphopentomutase: deoB (Ser39006_021905).
UMP <=> UTP. UTP + H2O <=> UMP + Diphosphate (R00662, EC 3.6.1.9, 3.6.1.-). Catalysed by nucleoside triphosphate diphosphatase: Ser39006_007260; nucleoside triphosphate pyrophosphatase: Ser39006_000795.
UMP <=> Uridine. UMP + H2O <=> Uridine + Orthophosphate (R00963, EC 3.1.3.5). Catalysed by 5'-nucleotidase: Ser39006_000135.
UMP <=> Uracil. UMP + Diphosphate <=> Uracil + 5-Phospho-alpha-D-ribose 1-diphosphate (R00966, EC 2.4.2.9). Catalysed by uracil phosphoribosyltransferase: Ser39006_018570.
UMP <=> Uridine. UTP + Uridine <=> UDP + UMP (R00967). Catalysed by uridine kinase: Ser39006_017885.
UMP <=> Uridine. GTP + Uridine <=> GDP + UMP (R00968, EC 2.7.1.48). Catalysed by uridine kinase: Ser39006_017885.
UMP <=> Uridine. ITP + Uridine <=> IDP + UMP (R00970). Catalysed by uridine kinase: Ser39006_017885.
UMP <=> Uridine. dGTP + Uridine <=> dGDP + UMP (R01880). Catalysed by uridine kinase: Ser39006_017885.
UMP <=> Uridine. dTTP + Uridine <=> dTDP + UMP (R02097). Catalysed by uridine kinase: Ser39006_017885.
UMP <=> Uridine. dCTP + Uridine <=> dCDP + UMP (R02327). Catalysed by uridine kinase: Ser39006_017885.
UMP <=> Uridine. dUTP + Uridine <=> dUDP + UMP (R02332). Catalysed by uridine kinase: Ser39006_017885.
UMP <=> Uracil. UMP + H2O <=> Uracil + D-Ribose 5-phosphate (R12955, EC 3.2.2.10). Catalysed by pyrimidine/purine-5'-nucleotide nucleosidase: Ser39006_019540.
Riboflavin <=> FMN. FMN + H2O <=> Riboflavin + Orthophosphate (R00548, EC 3.1.3.102, 3.1.3.2). Catalysed by 4-phytase / acid phosphatase: Ser39006_002070; FMN hydrolase / 5-amino-6-(5-phospho-D-ribitylamino)uracil phosphatase: Ser39006_004100.
Thiamin diphosphate <=> Thiamin monophosphate. Thiamin diphosphate + H2O <=> Thiamin monophosphate + Orthophosphate (R00615, EC 3.6.1.-). Catalysed by ribosome biogenesis GTPase / thiamine phosphate phosphatase: Ser39006_005250.
Thiamin diphosphate <=> Thiamin triphosphate. Thiamin diphosphate + ADP <=> Thiamin triphosphate + AMP (R11319, EC 2.7.4.3). Catalysed by adenylate kinase: Ser39006_018795.
Inositol 1-phosphate <=> myo-Inositol. Inositol 1-phosphate + H2O <=> myo-Inositol + Orthophosphate (R01185, EC 3.1.3.25). Catalysed by myo-inositol-1(or 4)-monophosphatase: Ser39006_009045, Ser39006_009405, Ser39006_013435.
myo-Inositol <=> 2,4,6/3,5-Pentahydroxycyclohexanone. myo-Inositol + NAD+ <=> 2,4,6/3,5-Pentahydroxycyclohexanone + NADH + H+ (R01183, EC 1.1.1.18). Catalysed by myo-inositol 2-dehydrogenase / D-chiro-inositol 1-dehydrogenase: iolG (Ser39006_021295).
2,4,6/3,5-Pentahydroxycyclohexanone <=> 3D-3,5/4-Trihydroxycyclohexane-1,2-dione. 2,4,6/3,5-Pentahydroxycyclohexanone <=> 3D-3,5/4-Trihydroxycyclohexane-1,2-dione + H2O (R02782, EC 4.2.1.44). Catalysed by inosose dehydratase: iolE (Ser39006_021265).
3D-3,5/4-Trihydroxycyclohexane-1,2-dione <=> 5-Deoxy-D-glucuronate. 3D-3,5/4-Trihydroxycyclohexane-1,2-dione + H2O <=> 5-Deoxy-D-glucuronate (R08603, EC 3.7.1.22). Catalysed by 3D-(3,5/4)-trihydroxycyclohexane-1,2-dione acylhydrolase (decyclizing): iolD (Ser39006_021300).
5-Deoxy-D-glucuronate <=> 2-Deoxy-5-keto-D-gluconic acid (R08503, EC 5.3.1.30). Catalysed by 5-deoxy-glucuronate isomerase: iolB (Ser39006_021260).
Menaquinone <=> Menaquinol. Menaquinone + H+ + NADH <=> Menaquinol + NAD+ (R02964, EC 1.6.5.2). Catalysed by NAD(P)H dehydrogenase (quinone): Ser39006_011190; NAD(P)H dehydrogenase (quinone): Ser39006_009370, Ser39006_013490.
2-Polyprenyl-6-methoxyphenol <=> 2-Polyprenyl-6-methoxy-1,4-benzoquinone. 2-Polyprenyl-6-methoxyphenol + Oxygen <=> 2-Polyprenyl-6-methoxy-1,4-benzoquinone + H2O (R08773, EC 1.14.13.-). Catalysed by 2-octaprenyl-6-methoxyphenol hydroxylase: Ser39006_022610.
2-Polyprenyl-6-methoxy-1,4-benzoquinone <=> 2-Polyprenyl-3-methyl-6-methoxy-1,4-benzoquinone. 2-Polyprenyl-6-methoxy-1,4-benzoquinone + S-Adenosyl-L-methionine <=> 2-Polyprenyl-3-methyl-6-methoxy-1,4-benzoquinone + S-Adenosyl-L-homocysteine (R08774). Catalysed by demethylmenaquinone methyltransferase / 2-methoxy-6-polyprenyl-1,4-benzoquinol methylase: Ser39006_001025.
2-Polyprenyl-3-methyl-6-methoxy-1,4-benzoquinone <=> 2-Polyprenyl-3-methyl-5-hydroxy-6-methoxy-1,4-benzoquinone. 2-Polyprenyl-3-methyl-6-methoxy-1,4-benzoquinone + Reduced acceptor + Oxygen <=> 2-Polyprenyl-3-methyl-5-hydroxy-6-methoxy-1,4-benzoquinone + Acceptor + H2O (R08775, EC 1.14.13.-). Catalysed by 3-demethoxyubiquinol 3-hydroxylase: ubiF.
Links Ubiquinol and Ubiquinone. 2 Ubiquinol + Oxygen + 4 H+ <=> 2 Ubiquinone + 2 H2O + 4 H+ (R11325, EC 7.1.1.7). Catalysed by cytochrome bd ubiquinol oxidase subunit I: Ser39006_018075; cytochrome bd ubiquinol oxidase subunit II: cydB (Ser39006_018070).
Links Ubiquinol and Ubiquinone. 2 Ubiquinol + Oxygen + 8 H+ <=> 2 Ubiquinone + 2 H2O + 8 H+ (R11335, EC 7.1.1.3). Catalysed by cytochrome o ubiquinol oxidase subunit II: Ser39006_018980; cytochrome o ubiquinol oxidase subunit I: Ser39006_018985.
meso-2,6-Diaminoheptanedioate <=> UDP-N-acetylmuramoyl-L-alanyl-gamma-D-glutamyl-meso-2,6-diaminopimelate. ATP + UDP-N-acetylmuramoyl-L-alanyl-D-glutamate + meso-2,6-Diaminoheptanedioate <=> ADP + Orthophosphate + UDP-N-acetylmuramoyl-L-alanyl-gamma-D-glutamyl-meso-2,6-diaminopimelate (R02788, EC 6.3.2.13). Catalysed by UDP-N-acetylmuramoyl-L-alanyl-D-glutamate--2,6-diaminopimelate ligase: Ser39006_006140.
UDP-N-acetylmuramoyl-L-alanyl-gamma-D-glutamyl-meso-2,6-diaminopimelate <=> UDP-N-acetylmuramoyl-L-alanyl-D-glutamyl-6-carboxy-L-lysyl-D-alanyl-D-alanine. ATP + UDP-N-acetylmuramoyl-L-alanyl-gamma-D-glutamyl-meso-2,6-diaminopimelate + D-Alanyl-D-alanine <=> ADP + Orthophosphate + UDP-N-acetylmuramoyl-L-alanyl-D-glutamyl-6-carboxy-L-lysyl-D-alanyl-D-alanine (R04617, EC 6.3.2.10). Catalysed by UDP-N-acetylmuramoyl-tripeptide--D-alanyl-D-alanine ligase: Ser39006_006145.
UDP-N-acetylmuramoyl-L-alanyl-D-glutamyl-6-carboxy-L-lysyl-D-alanyl-D-alanine <=> Undecaprenyl-diphospho-N-acetylmuramoyl-L-alanyl-D-glutamyl-meso-2,6-diaminopimeloyl-D-alanyl-D-alanine. UDP-N-acetylmuramoyl-L-alanyl-D-glutamyl-6-carboxy-L-lysyl-D-alanyl-D-alanine + di-trans,poly-cis-Undecaprenyl phosphate <=> UMP + Undecaprenyl-diphospho-N-acetylmuramoyl-L-alanyl-D-glutamyl-meso-2,6-diaminopimeloyl-D-alanyl-D-alanine (R05630, EC 2.7.8.13). Catalysed by phospho-N-acetylmuramoyl-pentapeptide-transferase: Ser39006_006150.
Undecaprenyl-diphospho-N-acetylmuramoyl-L-alanyl-D-glutamyl-meso-2,6-diaminopimeloyl-D-alanyl-D-alanine <=> Undecaprenyl-diphospho-N-acetylmuramoyl-(N-acetylglucosamine)-L-alanyl-D-glutamyl-meso-2,6-diaminopimeloyl-D-alanyl-D-alanine. Undecaprenyl-diphospho-N-acetylmuramoyl-L-alanyl-D-glutamyl-meso-2,6-diaminopimeloyl-D-alanyl-D-alanine + UDP-N-acetyl-alpha-D-glucosamine <=> Undecaprenyl-diphospho-N-acetylmuramoyl-(N-acetylglucosamine)-L-alanyl-D-glutamyl-meso-2,6-diaminopimeloyl-D-alanyl-D-alanine + UDP (R05032, EC 2.4.1.227). Catalysed by UDP-N-acetylglucosamine--N-acetylmuramyl-(pentapeptide) pyrophosphoryl-undecaprenol N-acetylglucosamine transferase: murG (Ser39006_006165).
UDP-glucose <=> D-Glucose 1-phosphate. UDP-glucose + H2O <=> UMP + D-Glucose 1-phosphate (R00287, EC 3.6.1.9). Catalysed by nucleoside triphosphate diphosphatase: Ser39006_007260.
Sucrose <=> D-Glucose + D-Fructose. Sucrose + H2O <=> D-Fructose + D-Glucose (R00801, EC 3.2.1.20, 3.2.1.26). Catalysed by alpha-glucosidase: Ser39006_011880; beta-fructofuranosidase: Ser39006_005025.
D-Glucose <=> Sucrose. D-Glucose + Levan <=> Sucrose + Levan (R05140, EC 2.4.1.10). Catalysed by levansucrase: Ser39006_005400.
alpha,alpha-Trehalose <=> D-Glucose. alpha,alpha-Trehalose + H2O <=> 2 D-Glucose (R00010, EC 3.2.1.28). Catalysed by alpha,alpha-trehalase: treA (Ser39006_015865).
UDP-glucose <=> alpha,alpha'-Trehalose 6-phosphate. UDP-glucose + alpha-D-Glucose 6-phosphate <=> UDP + alpha,alpha'-Trehalose 6-phosphate (R02737, EC 2.4.1.15). Catalysed by trehalose 6-phosphate synthase: Ser39006_003985.
alpha,alpha'-Trehalose 6-phosphate <=> alpha,alpha-Trehalose. alpha,alpha'-Trehalose 6-phosphate + H2O <=> alpha,alpha-Trehalose + Orthophosphate (R02778, EC 3.1.3.12). Catalysed by trehalose 6-phosphate phosphatase: Ser39006_003990.
UDP-glucose <=> Cellulose. UDP-glucose + Cellulose <=> UDP + Cellulose (R02889, EC 2.4.1.12). Catalysed by cellulose synthase (UDP-forming): bcsA (Ser39006_003175).
Cellobiose <=> D-Glucose. Cellobiose + H2O <=> 2 D-Glucose (R00306, EC 3.2.1.21). Catalysed by beta-glucosidase: Ser39006_011240, Ser39006_016590.
Cellulose <=> Cellodextrin. Cellulose + H2O <=> Cellulose + Cellodextrin (R11307, EC 3.2.1.4). Catalysed by endoglucanase: Ser39006_013495.
Cellodextrin <=> Cellobiose. Cellodextrin + (n-2) H2O <=> (n-2) D-Glucose + Cellobiose (R02887, EC 3.2.1.21). Catalysed by beta-glucosidase: Ser39006_011240, Ser39006_016590.
Cellodextrin <=> Cellobiose (R11308, EC 3.2.1.4). Catalysed by endoglucanase: Ser39006_013495.
beta-D-Glucoside <=> D-Glucose. beta-D-Glucoside + H2O <=> D-Glucose + ROH (R03527, EC 3.2.1.21). Catalysed by beta-glucosidase: Ser39006_011240, Ser39006_016590.
D-Glucuronolactone <=> D-Glucarate. D-Glucuronolactone + NAD+ + 2 H2O <=> D-Glucarate + NADH + H+ (R02957, EC 1.2.1.3). Catalysed by aldehyde dehydrogenase (NAD+): Ser39006_009205, Ser39006_017115, Ser39006_022070.
D-Glucarate <=> 5-Dehydro-4-deoxy-D-glucarate. D-Glucarate <=> 5-Dehydro-4-deoxy-D-glucarate + H2O (R02752, EC 4.2.1.40). Catalysed by glucarate dehydratase: gudD (Ser39006_007225).
5-Dehydro-4-deoxy-D-glucarate <=> 2-Hydroxy-3-oxopropanoate. 5-Dehydro-4-deoxy-D-glucarate <=> Pyruvate + 2-Hydroxy-3-oxopropanoate (R02754, EC 4.1.2.20). Catalysed by 2-dehydro-3-deoxyglucarate aldolase: Ser39006_007230.
D-Glucarate <=> 2-Dehydro-3-deoxy-D-glucarate. D-Glucarate <=> 2-Dehydro-3-deoxy-D-glucarate + H2O (R08056, EC 4.2.1.40). Catalysed by glucarate dehydratase: gudD.
L-Gulonate <=> D-Fructuronate. L-Gulonate + NAD+ <=> D-Fructuronate + NADH + H+ (R10848, EC 1.1.1.380). Catalysed by L-gulonate 5-dehydrogenase: Ser39006_020895.
3-Dehydro-L-gulonate <=> (4R,5S)-4,5,6-Trihydroxy-2,3-dioxohexanoate. 3-Dehydro-L-gulonate + NAD+ <=> (4R,5S)-4,5,6-Trihydroxy-2,3-dioxohexanoate + NADH + H+ (R02637, EC 1.1.1.130). Catalysed by 3-dehydro-L-gulonate 2-dehydrogenase: Ser39006_020885, Ser39006_022675.
3-Dehydro-L-gulonate <=> (4R,5S)-4,5,6-Trihydroxy-2,3-dioxohexanoate. 3-Dehydro-L-gulonate + NADP+ <=> (4R,5S)-4,5,6-Trihydroxy-2,3-dioxohexanoate + NADPH + H+ (R02639, EC 1.1.1.130). Catalysed by 3-dehydro-L-gulonate 2-dehydrogenase: Ser39006_020885, Ser39006_022675.
3-Dehydro-L-gulonate <=> 3-Dehydro-L-gulonate 6-phosphate. 3-Dehydro-L-gulonate + ATP <=> 3-Dehydro-L-gulonate 6-phosphate + ADP (R07127, EC 2.7.1.53). Catalysed by L-xylulokinase: Ser39006_022690.
L-Xylulose <=> L-Xylulose 5-phosphate. ATP + L-Xylulose <=> ADP + L-Xylulose 5-phosphate (R01901, EC 2.7.1.53). Catalysed by L-xylulokinase: Ser39006_022690.
L-Xylulose <=> L-Xylulose 1-phosphate. ATP + L-Xylulose <=> ADP + L-Xylulose 1-phosphate (R01902, EC 2.7.1.5). Catalysed by rhamnulokinase: Ser39006_022635.
L-Xylulose 1-phosphate <=> Glycolaldehyde. L-Xylulose 1-phosphate <=> Glycerone phosphate + Glycolaldehyde (R01785, EC 4.1.2.19). Catalysed by rhamnulose-1-phosphate aldolase: Ser39006_022645.
L-Arabinose <=> L-Ribulose (R01761, EC 5.3.1.4). Catalysed by L-arabinose isomerase: Ser39006_013750.
O-Succinyl-L-homoserine <=> 2-Oxobutanoate. O-Succinyl-L-homoserine + H2O <=> 2-Oxobutanoate + Succinate + Ammonia (R00999, EC 2.5.1.48). Catalysed by cystathionine gamma-synthase: Ser39006_003585.
O-Succinyl-L-homoserine <=> L-Homocysteine. O-Succinyl-L-homoserine + Hydrogen sulfide <=> L-Homocysteine + Succinate (R01288, EC 2.5.1.48). Catalysed by cystathionine gamma-synthase: Ser39006_003585.
Indole-3-acetaldehyde <=> Indole-3-acetate. Indole-3-acetaldehyde + NAD+ + H2O <=> Indole-3-acetate + NADH + H+ (R02678, EC 1.2.1.3). Catalysed by aldehyde dehydrogenase (NAD+): Ser39006_009205, Ser39006_017115, Ser39006_022070.
(Indol-3-yl)acetamide <=> Indole-3-acetate. (Indol-3-yl)acetamide + H2O <=> Indole-3-acetate + Ammonia (R03096, EC 3.5.1.4). Catalysed by amidase: Ser39006_001185, Ser39006_007065.
3-Hydroxyanthranilate <=> Cinnavalininate. 2 3-Hydroxyanthranilate + 4 Oxygen <=> Cinnavalininate + 2 Superoxide + 2 Hydrogen peroxide + 2 H+ (R02670, EC 1.11.1.21). Catalysed by catalase-peroxidase: katG.
Nicotinate D-ribonucleotide <=> Nicotinate. Nicotinate D-ribonucleotide + Diphosphate + ADP + Orthophosphate <=> Nicotinate + 5-Phospho-alpha-D-ribose 1-diphosphate + ATP + H2O + H+ (R01724, EC 6.3.4.21). Catalysed by nicotinate phosphoribosyltransferase: pncB (Ser39006_012000).
Nicotinate <=> Nicotinamide. Nicotinamide + H2O <=> Nicotinate + Ammonia (R01268, EC 3.5.1.19). Catalysed by nicotinamidase/pyrazinamidase: Ser39006_014035.
Nicotinate D-ribonucleotide <=> Deamino-NAD+. Deamino-NAD+ + H2O <=> AMP + Nicotinate D-ribonucleotide (R03004, EC 3.6.1.22, 3.6.1.9). Catalysed by NAD+ diphosphatase: Ser39006_002290; nucleoside triphosphate diphosphatase: Ser39006_007260.
Nicotinate D-ribonucleotide <=> Nicotinate D-ribonucleoside. Nicotinate D-ribonucleotide + H2O <=> Nicotinate D-ribonucleoside + Orthophosphate (R03346, EC 3.1.3.5). Catalysed by 5'-nucleotidase: Ser39006_000135.
Nicotinate D-ribonucleoside <=> Nicotinate. Nicotinate D-ribonucleoside + Orthophosphate <=> Nicotinate + alpha-D-Ribose 1-phosphate + H+ (R02295, EC 2.4.2.1). Catalysed by purine-nucleoside phosphorylase: deoD.
NAD+ <=> NADP+. ATP + NAD+ <=> ADP + NADP+ (R00104, EC 2.7.1.23). Catalysed by NAD+ kinase: Ser39006_021045.
NAD+ <=> NADP+. NADPH + NAD+ <=> NADP+ + NADH (R00112, EC 1.6.1.1). Catalysed by NAD(P) transhydrogenase: Ser39006_003610.
NAD+ <=> Nicotinamide. NAD+ + Histone N6-acetyl-L-lysine + H2O <=> Nicotinamide + Histone-L-lysine + O-Acetyl-ADP-ribose + H+ (R10633, EC 2.3.1.286). Catalysed by NAD-dependent protein deacetylase/lipoamidase: Ser39006_011925.
NAD+ <=> Nicotinamide. NAD+ + Protein N6-acetyl-L-lysine + H2O <=> Nicotinamide + Protein lysine + O-Acetyl-ADP-ribose + H+ (R10634, EC 2.3.1.286). Catalysed by NAD-dependent protein deacetylase/lipoamidase: Ser39006_011925.
NAD+ <=> NADP+. NADPH + NAD+ + H+ <=> NADP+ + NADH + H+ (R13176, EC 7.1.1.1). Catalysed by proton-translocating NAD(P)+ transhydrogenase subunit alpha: pntA (Ser39006_013355); proton-translocating NAD(P)+ transhydrogenase subunit beta: Ser39006_013360.
dGDP <=> dGTP. dGTP + Pyruvate <=> dGDP + Phosphoenolpyruvate (R01858, EC 2.7.1.40). Catalysed by pyruvate kinase: Ser39006_012130, pyk.
dGDP <=> dGMP. ATP + dGMP <=> ADP + dGDP (R02090, EC 2.7.4.8). Catalysed by guanylate kinase: Ser39006_002120.
dCDP <=> dCMP. ATP + dCMP <=> ADP + dCDP (R01665, EC 2.7.4.25). Catalysed by CMP/dCMP kinase: Ser39006_015735.
2-(alpha-D-Mannosyl)-3-phosphoglycerate <=> 2-O-(alpha-D-Mannosyl)-D-glycerate. 2-(alpha-D-Mannosyl)-3-phosphoglycerate + H2O <=> 2-O-(alpha-D-Mannosyl)-D-glycerate + Orthophosphate (R05790, EC 3.1.3.70). Catalysed by mannosyl-3-phosphoglycerate phosphatase: Ser39006_013575.
L-Galactonate <=> D-Tagaturonate. L-Galactonate + NAD+ <=> D-Tagaturonate + NADH + H+ (R12146, EC 1.1.1.414). Catalysed by L-galactonate 5-dehydrogenase: Ser39006_005275.
L-Alanine <=> D-Alanine (R00401, EC 5.1.1.1). Catalysed by alanine racemase: alr (Ser39006_006620).
Formate <=> CO2. Formate + NAD+ <=> H+ + CO2 + NADH (R00519, EC 1.17.1.9). Catalysed by formate dehydrogenase major subunit: fdnG (Ser39006_010700); formate dehydrogenase iron-sulfur subunit: fdxH (Ser39006_010705); formate dehydrogenase subunit gamma: Ser39006_010710.

The pathway described above: Metabolic pathways - Prodigiosinella confusarubida ATCC 39006
KEGG pathway sera01100
